Sulfur cycle - Ralstonia solanacearum CFBP2957
KEGG pathway rsc01320
Organism: Ralstonia solanacearum CFBP2957 (Prokaryotes > Bacteria > Betaproteobacteria > Ralstonia)
The steps and any description are KEGG's general ones. This genome's genes are matched to them by orthology.
Class: Pathway map

## Assimilatory sulfate reduction, sulfate => H2S (module M00176, partly present)
1. Sulfate => Adenylyl sulfate. ATP + Sulfate <=> Diphosphate + Adenylyl sulfate (R00529, EC 2.7.7.4). Catalysed by sulfate adenylyltransferase subunit 1: cysN (RCFBP_11005); sulfate adenylyltransferase subunit 2: cysD (RCFBP_11004).
2. Adenylyl sulfate => 3'-Phosphoadenylyl sulfate. ATP + Adenylyl sulfate <=> ADP + 3'-Phosphoadenylyl sulfate (R00509, EC 2.7.1.25). Catalysed by adenylylsulfate kinase: cysC (RCFBP_10261).
3. 3'-Phosphoadenylyl sulfate => Sulfite. Thioredoxin + 3'-Phosphoadenylyl sulfate <=> Thioredoxin disulfide + Sulfite + Adenosine 3',5'-bisphosphate (R02021, EC 1.8.4.8). Catalysed by phosphoadenosine phosphosulfate reductase: cysH (RCFBP_11003).
4. Sulfite => Hydrogen sulfide. Hydrogen sulfide + 3 NADP+ + 3 H2O <=> Sulfite + 3 NADPH + 3 H+ (R00858, EC 1.8.1.2). Catalysed by sulfite reductase (NADPH) hemoprotein beta-component: cysI (RCFBP_11001).

## Further reactions
* Thiosulfate => Sulfate. Thiosulfate + 5 H2O + 8 Ferricytochrome c <=> 2 Sulfate + 8 Ferrocytochrome c + 10 H+ (R10151). Catalysed by L-cysteine S-thiosulfotransferase: RCFBP_10224; L-cysteine S-thiosulfotransferase: RCFBP_10225; S-sulfosulfanyl-L-cysteine sulfohydrolase: RCFBP_10227; sulfur-oxidizing protein SoxY: soxY (RCFBP_10221); sulfur-oxidizing protein SoxZ: soxZ (RCFBP_10222).
* Hydrogen sulfide => Sulfur. Hydrogen sulfide + 2 Ferricytochrome c <=> Sulfur + 2 Ferrocytochrome c + 2 H+ (R09499, EC 1.8.2.3). Catalysed by sulfide dehydrogenase [flavocytochrome c] flavoprotein chain: soxF (RCFBP_10218); cytochrome subunit of sulfide dehydrogenase: RCFBP_10217.

## Modules complete in this genome
* Sulfur oxidation, SOX system, thiosulfate => sulfate (M00595)
* Sulfide oxidation, sulfide => sulfur (M00985)
